Pathway: Metabolic pathways - Methanosarcina mazei Tuc01 (part 2 of 5)
KEGG pathway mmaz01100
Organism: Methanosarcina mazei Tuc01 (Prokaryotes > Archaea > Methanobacteriota > Methanosarcina)
Genes are placed on KEGG's reference pathway by orthology. The organism may not use every step.
Only part of this genome's gene assignments is listed here.

## Pentose phosphate pathway, archaea, fructose-6P => ribose-5P (module M00580, complete in this genome)
3) D-Ribulose 5-phosphate <=> D-Ribose 5-phosphate. D-Ribose 5-phosphate <=> D-Ribulose 5-phosphate (R01056, EC 5.3.1.6). Catalysed by ribose 5-phosphate isomerase A: MmTuc01_0082.

## Arginine biosynthesis, ornithine => arginine (module M00844, complete in this genome)
1) Carbamoyl phosphate + L-Ornithine <=> L-Citrulline. Carbamoyl phosphate + L-Ornithine <=> Orthophosphate + L-Citrulline (R01398, EC 2.1.3.3). Catalysed by ornithine carbamoyltransferase: MmTuc01_0157.
2) L-Citrulline + L-Aspartate <=> N-(L-Arginino)succinate. ATP + L-Citrulline + L-Aspartate <=> AMP + Diphosphate + N-(L-Arginino)succinate (R01954, EC 6.3.4.5). Catalysed by argininosuccinate synthase: MmTuc01_0043.
3) N-(L-Arginino)succinate <=> L-Arginine + Fumarate. N-(L-Arginino)succinate <=> Fumarate + L-Arginine (R01086, EC 4.3.2.1). Catalysed by argininosuccinate lyase: MmTuc01_2354.

## Heme biosynthesis, archaea, siroheme => heme (module M00847, complete in this genome)
1) Siroheme <=> 12,18-Didecarboxysiroheme. Siroheme <=> 12,18-Didecarboxysiroheme + 2 CO2 (R12000, EC 4.1.1.111). Catalysed by siroheme decarboxylase: MmTuc01_1817, MmTuc01_1818.
2) 12,18-Didecarboxysiroheme <=> Fe-coproporphyrin III (R12001). Catalysed by Fe-coproporphyrin III synthase: MmTuc01_0316.
3) Fe-coproporphyrin III <=> Heme. Fe-coproporphyrin III + 2 S-Adenosyl-L-methionine <=> Heme + 2 CO2 + 2 5'-Deoxyadenosine + 2 L-Methionine (R12002, EC 1.3.98.6). Catalysed by AdoMet-dependent heme synthase: MmTuc01_1811.

## GDP-Man biosynthesis, Fru-6P => GDP-Man (module M01000, complete in this genome)
1) D-Fructose 6-phosphate <=> D-Mannose 6-phosphate. D-Mannose 6-phosphate <=> D-Fructose 6-phosphate (R00772, EC 5.3.1.8). Catalysed by mannose-1-phosphate guanylyltransferase / mannose-6-phosphate isomerase: MmTuc01_0666.
2) D-Mannose 6-phosphate <=> D-Mannose 1-phosphate (R01818, EC 5.4.2.8). Catalysed by phosphomannomutase / phosphoglucomutase: MmTuc01_1580.
3) D-Mannose 1-phosphate <=> GDP-mannose. GTP + D-Mannose 1-phosphate <=> Diphosphate + GDP-mannose (R00885, EC 2.7.7.13). Catalysed by mannose-1-phosphate guanylyltransferase: MmTuc01_0384; mannose-1-phosphate guanylyltransferase / mannose-6-phosphate isomerase: MmTuc01_0666.

## CAM (Crassulacean acid metabolism), dark (module M00168, complete in this genome)
1) Phosphoenolpyruvate + CO2 <=> Oxaloacetate. Orthophosphate + Oxaloacetate <=> H2O + Phosphoenolpyruvate + CO2 (R00345, EC 4.1.1.31). Catalysed by phosphoenolpyruvate carboxylase: MmTuc01_3308.
2) Oxaloacetate <=> (S)-Malate. (S)-Malate + NAD+ <=> Oxaloacetate + NADH + H+ (R00342, EC 1.1.1.37). Catalysed by malate dehydrogenase: MmTuc01_2047.

## UDP-ManNAcA biosynthesis, UDP-GlcNAc => UDP-ManNAcA (module M01014, complete in this genome)
1) UDP-N-acetyl-alpha-D-glucosamine <=> UDP-N-acetyl-D-mannosamine (R00420, EC 5.1.3.14). Catalysed by UDP-N-acetylglucosamine 2-epimerase (non-hydrolysing): MmTuc01_1221.
2) UDP-N-acetyl-D-mannosamine <=> UDP-N-acetyl-D-mannosaminouronate. UDP-N-acetyl-D-mannosamine + 2 NAD+ + H2O <=> UDP-N-acetyl-D-mannosaminouronate + 2 NADH + 2 H+ (R03317, EC 1.1.1.336). Catalysed by UDP-N-acetyl-D-mannosaminuronic acid dehydrogenase: MmTuc01_1204.

## De novo purine biosynthesis, PRPP + glutamine => IMP (module M00048, partly present)
1) 5-Phospho-alpha-D-ribose 1-diphosphate + L-Glutamine <=> 5-Phosphoribosylamine. 5-Phosphoribosylamine + Diphosphate + L-Glutamate <=> L-Glutamine + 5-Phospho-alpha-D-ribose 1-diphosphate + H2O (R01072, EC 2.4.2.14). Catalysed by amidophosphoribosyltransferase: MmTuc01_0348.
2) 5-Phosphoribosylamine <=> 5'-Phosphoribosylglycinamide. ATP + 5-Phosphoribosylamine + Glycine <=> ADP + Orthophosphate + 5'-Phosphoribosylglycinamide (R04144, EC 6.3.4.13). Catalysed by phosphoribosylamine---glycine ligase: MmTuc01_0156.
3) 5'-Phosphoribosylglycinamide <=> 5'-Phosphoribosyl-N-formylglycinamide. 10-Formyltetrahydrofolate + 5'-Phosphoribosylglycinamide <=> Tetrahydrofolate + 5'-Phosphoribosyl-N-formylglycinamide (R04325, EC 2.1.2.2). Catalysed by phosphoribosylglycinamide formyltransferase 1: MmTuc01_0455.
4) 5'-Phosphoribosyl-N-formylglycinamide <=> 2-(Formamido)-N1-(5'-phosphoribosyl)acetamidine. ATP + 5'-Phosphoribosyl-N-formylglycinamide + L-Glutamine + H2O <=> ADP + Orthophosphate + 2-(Formamido)-N1-(5'-phosphoribosyl)acetamidine + L-Glutamate (R04463, EC 6.3.5.3). Catalysed by phosphoribosylformylglycinamidine synthase subunit PurS: MmTuc01_2864; phosphoribosylformylglycinamidine synthase subunit PurQ / glutaminase: MmTuc01_2865; phosphoribosylformylglycinamidine synthase subunit PurL: MmTuc01_0884.
5) 2-(Formamido)-N1-(5'-phosphoribosyl)acetamidine <=> Aminoimidazole ribotide. ATP + 2-(Formamido)-N1-(5'-phosphoribosyl)acetamidine <=> ADP + Orthophosphate + Aminoimidazole ribotide (R04208, EC 6.3.3.1). Catalysed by phosphoribosylformylglycinamidine cyclo-ligase: MmTuc01_1475.
6) Aminoimidazole ribotide <=> 5-Carboxyamino-1-(5-phospho-D-ribosyl)imidazole. Reaction R07404.
7) 5-Carboxyamino-1-(5-phospho-D-ribosyl)imidazole <=> 1-(5-Phospho-D-ribosyl)-5-amino-4-imidazolecarboxylate (R07405, EC 5.4.99.18). Catalysed by 5-(carboxyamino)imidazole ribonucleotide mutase: MmTuc01_2201, MmTuc01_2411.
8) 1-(5-Phospho-D-ribosyl)-5-amino-4-imidazolecarboxylate <=> 1-(5'-Phosphoribosyl)-5-amino-4-(N-succinocarboxamide)-imidazole. ATP + 1-(5-Phospho-D-ribosyl)-5-amino-4-imidazolecarboxylate + L-Aspartate <=> ADP + Orthophosphate + 1-(5'-Phosphoribosyl)-5-amino-4-(N-succinocarboxamide)-imidazole (R04591, EC 6.3.2.6). Catalysed by phosphoribosylaminoimidazole-succinocarboxamide synthase: MmTuc01_0878.
9) 1-(5'-Phosphoribosyl)-5-amino-4-(N-succinocarboxamide)-imidazole <=> 1-(5'-Phosphoribosyl)-5-amino-4-imidazolecarboxamide. 1-(5'-Phosphoribosyl)-5-amino-4-(N-succinocarboxamide)-imidazole <=> Fumarate + 1-(5'-Phosphoribosyl)-5-amino-4-imidazolecarboxamide (R04559, EC 4.3.2.2). Catalysed by adenylosuccinate lyase: MmTuc01_0968.
10) 1-(5'-Phosphoribosyl)-5-amino-4-imidazolecarboxamide <=> 1-(5'-Phosphoribosyl)-5-formamido-4-imidazolecarboxamide. 10-Formyltetrahydrofolate + 1-(5'-Phosphoribosyl)-5-amino-4-imidazolecarboxamide <=> Tetrahydrofolate + 1-(5'-Phosphoribosyl)-5-formamido-4-imidazolecarboxamide (R04560, EC 2.1.2.3). Catalysed by phosphoribosylaminoimidazolecarboxamide formyltransferase / IMP cyclohydrolase: MmTuc01_0917. Alternatively: Formate + ATP + 1-(5'-Phosphoribosyl)-5-amino-4-imidazolecarboxamide <=> ADP + Orthophosphate + 1-(5'-Phosphoribosyl)-5-formamido-4-imidazolecarboxamide (R06975, EC 6.3.4.23). Catalysed by 5-formaminoimidazole-4-carboxamide-1-(beta)-D-ribofuranosyl 5'-monophosphate synthetase: MmTuc01_0600, MmTuc01_1548, MmTuc01_2988.
11) 1-(5'-Phosphoribosyl)-5-formamido-4-imidazolecarboxamide <=> IMP. IMP + H2O <=> 1-(5'-Phosphoribosyl)-5-formamido-4-imidazolecarboxamide (R01127, EC 3.5.4.10). Catalysed by phosphoribosylaminoimidazolecarboxamide formyltransferase / IMP cyclohydrolase: MmTuc01_0917.

## Methanogenesis, CO2 => methane (module M00567, partly present)
1) CO2 <=> Formylmethanofuran. Formylmethanofuran + 2 Oxidized ferredoxin + H2O <=> Methanofuran + 2 Reduced ferredoxin + CO2 + 2 H+ (R03015, EC 1.2.7.12). Catalysed by formylmethanofuran dehydrogenase subunit A: MmTuc01_1629, MmTuc01_2059; formylmethanofuran dehydrogenase subunit B: MmTuc01_0067, MmTuc01_1632, MmTuc01_2060; formylmethanofuran dehydrogenase subunit C: MmTuc01_1630; formylmethanofuran dehydrogenase subunit D: MmTuc01_0068, MmTuc01_1631, MmTuc01_2061; 4Fe-4S ferredoxin: MmTuc01_0066; formylmethanofuran dehydrogenase subunit E: MmTuc01_1674.
2) Formylmethanofuran <=> 5-Formyl-5,6,7,8-tetrahydromethanopterin. Formylmethanofuran + 5,6,7,8-Tetrahydromethanopterin <=> Methanofuran + 5-Formyl-5,6,7,8-tetrahydromethanopterin (R03390, EC 2.3.1.101). Catalysed by formylmethanofuran--tetrahydromethanopterin N-formyltransferase: MmTuc01_1368.
3) 5-Formyl-5,6,7,8-tetrahydromethanopterin <=> 5,10-Methenyltetrahydromethanopterin. 5,10-Methenyltetrahydromethanopterin + H2O <=> 5-Formyl-5,6,7,8-tetrahydromethanopterin + H+ (R03464, EC 3.5.4.27). Catalysed by methenyltetrahydromethanopterin cyclohydrolase: MmTuc01_2718.
4) 5,10-Methenyltetrahydromethanopterin <=> 5,10-Methylenetetrahydromethanopterin. 5,10-Methylenetetrahydromethanopterin + Coenzyme F420 + H+ <=> 5,10-Methenyltetrahydromethanopterin + Reduced coenzyme F420 (R04456, EC 1.5.98.1). Catalysed by methylenetetrahydromethanopterin dehydrogenase: MmTuc01_1147.
5) 5,10-Methylenetetrahydromethanopterin <=> 5-Methyl-5,6,7,8-tetrahydromethanopterin. Reaction R04464.
6) 5-Methyl-5,6,7,8-tetrahydromethanopterin + Coenzyme M => 2-(Methylthio)ethanesulfonate. Reaction R04347 (MmTuc01_0261, MmTuc01_1608, MmTuc01_2304, MmTuc01_1609, MmTuc01_1610, MmTuc01_1611, MmTuc01_1612, MmTuc01_1607, MmTuc01_1606, MmTuc01_0262, MmTuc01_1605), as in step 4 of module M00357.
7) 2-(Methylthio)ethanesulfonate + Coenzyme B <=> Methane + Coenzyme M 7-mercaptoheptanoylthreonine-phosphate heterodisulfide. Reaction R04541 (MmTuc01_1281, MmTuc01_1285, MmTuc01_1282), as in step 5 of module M00357.
8) Coenzyme M 7-mercaptoheptanoylthreonine-phosphate heterodisulfide <=> Coenzyme B + Coenzyme M. Reaction R11931 (MmTuc01_0062, MmTuc01_1010, MmTuc01_1009, MmTuc01_0395, MmTuc01_0396), as in step 6 of module M00357. Alternatively: Reaction R04540 (MmTuc01_1920, MmTuc01_1919), as in step 6 of module M00357. Alternatively: Reaction R11928 (MmTuc01_0062, MmTuc01_1010, MmTuc01_1009), as in step 6 of module M00357. Alternatively: Reaction R11943 (MmTuc01_0062, MmTuc01_1010, MmTuc01_1009), as in step 6 of module M00357. Alternatively: Reaction R11944 (MmTuc01_0062, MmTuc01_1010, MmTuc01_1009), as in step 6 of module M00357.

## Reductive citrate cycle (Arnon-Buchanan cycle) (module M00173, partly present)
1) Acetyl-CoA <=> Pyruvate. 2 Reduced ferredoxin + Acetyl-CoA + CO2 + 2 H+ <=> 2 Oxidized ferredoxin + Pyruvate + CoA (R01196, EC 1.2.7.1, 1.2.7.11). Catalysed by pyruvate ferredoxin oxidoreductase alpha subunit: MmTuc01_1387; pyruvate ferredoxin oxidoreductase beta subunit: MmTuc01_1386; pyruvate ferredoxin oxidoreductase delta subunit: MmTuc01_1388; pyruvate ferredoxin oxidoreductase gamma subunit: MmTuc01_1389; 2-oxoglutarate/2-oxoacid ferredoxin oxidoreductase subunit alpha: MmTuc01_0428; 2-oxoglutarate/2-oxoacid ferredoxin oxidoreductase subunit beta: MmTuc01_0427.
2) Pyruvate <=> Phosphoenolpyruvate. ATP + Pyruvate + H2O <=> AMP + Phosphoenolpyruvate + Orthophosphate (R00199, EC 2.7.9.2). Catalysed by pyruvate, water dikinase: MmTuc01_2782. Alternatively: ATP + Pyruvate + Orthophosphate <=> AMP + Phosphoenolpyruvate + Diphosphate (R00206, EC 2.7.9.1). Catalysed by pyruvate, orthophosphate dikinase: MmTuc01_1846.
3) Phosphoenolpyruvate <=> Oxaloacetate. Reaction R00345 (MmTuc01_3308), as in step 1 of module M00168.
- Alternative to steps 2-3: Pyruvate <=> Oxaloacetate. ATP + Pyruvate + HCO3- <=> ADP + Orthophosphate + Oxaloacetate (R00344, EC 6.4.1.1). Catalysed by pyruvate carboxylase subunit A: MmTuc01_1907; pyruvate carboxylase subunit B: MmTuc01_1906.
4) Oxaloacetate <=> (S)-Malate. Reaction R00342 (MmTuc01_2047), as in step 2 of module M00168.
5) (S)-Malate <=> Fumarate. (S)-Malate <=> Fumarate + H2O (R01082, EC 4.2.1.2). Catalysed by fumarate hydratase subunit alpha: MmTuc01_3146; fumarate hydratase subunit beta: MmTuc01_3147.
6) Fumarate <=> Succinate. Reaction R02164 or R00402.
7) Succinate <=> Succinyl-CoA. Reaction R00405.
8) Succinyl-CoA <=> 2-Oxoglutarate. 2 Reduced ferredoxin + Succinyl-CoA + CO2 + 2 H+ <=> 2 Oxidized ferredoxin + 2-Oxoglutarate + CoA (R01197, EC 1.2.7.11, 1.2.7.3). Catalysed by 2-oxoglutarate/2-oxoacid ferredoxin oxidoreductase subunit alpha: MmTuc01_0428; 2-oxoglutarate/2-oxoacid ferredoxin oxidoreductase subunit beta: MmTuc01_0427.
9) 2-Oxoglutarate <=> Isocitrate. Reaction R00267.
10) Isocitrate <=> cis-Aconitate. Reaction R01900 (MmTuc01_1587), as in step 2 of module M00010.
11) cis-Aconitate <=> Citrate. Reaction R01325 (MmTuc01_1587), as in step 2 of module M00010.
12) Citrate <=> (3S)-Citryl-CoA. Reaction R01322.
13) (3S)-Citryl-CoA <=> Oxaloacetate + Acetyl-CoA. Reaction R00354.

## Cobalamin biosynthesis, anaerobic, uroporphyrinogen III => sirohydrochlorin => cobyrinate a,c-diamide (module M00924, partly present)
1) Uroporphyrinogen III <=> Precorrin 2. 2 S-Adenosyl-L-methionine + Uroporphyrinogen III <=> 2 S-Adenosyl-L-homocysteine + Precorrin 2 (R03194, EC 2.1.1.107). Catalysed by uroporphyrin-III C-methyltransferase: MmTuc01_0314.
2) Precorrin 2 <=> Sirohydrochlorin. Precorrin 2 + NAD+ <=> Sirohydrochlorin + NADH + H+ (R03947, EC 1.3.1.76). Catalysed by precorrin-2 dehydrogenase: MmTuc01_1819.
3) Sirohydrochlorin <=> Cobalt-sirohydrochlorin. Sirohydrochlorin + Cobalt ion <=> Cobalt-sirohydrochlorin + 2 H+ (R05807, EC 4.99.1.3). Catalysed by sirohydrochlorin cobalto/nickelchelatase: MmTuc01_0537.
4) Cobalt-sirohydrochlorin <=> Cobalt-factor III. Cobalt-sirohydrochlorin + S-Adenosyl-L-methionine <=> Cobalt-factor III + S-Adenosyl-L-homocysteine (R05808, EC 2.1.1.151). Catalysed by precorrin-2/cobalt-factor-2 C20-methyltransferase: MmTuc01_1026.
5) Cobalt-factor III <=> Cobalt-precorrin 4. S-Adenosyl-L-methionine + Cobalt-factor III + Reduced acceptor <=> S-Adenosyl-L-homocysteine + Cobalt-precorrin 4 + Acceptor (R11580, EC 2.1.1.272). Catalysed by precorrin-3B C17-methyltransferase / cobalt-factor III methyltransferase: MmTuc01_1024.
6) Cobalt-precorrin 4 <=> Cobalt-precorrin 5A. Cobalt-precorrin 4 + S-Adenosyl-L-methionine <=> Cobalt-precorrin 5A + S-Adenosyl-L-homocysteine (R05810, EC 2.1.1.271). Catalysed by precorrin-4/cobalt-precorrin-4 C11-methyltransferase: MmTuc01_1025.
7) Cobalt-precorrin 5A <=> Cobalt-precorrin 5B. Reaction R07772.
8) Cobalt-precorrin 5B <=> Cobalt-precorrin 6. Cobalt-precorrin 5B + S-Adenosyl-L-methionine <=> Cobalt-precorrin 6 + S-Adenosyl-L-homocysteine (R07773, EC 2.1.1.195). Catalysed by cobalt-precorrin-5B (C1)-methyltransferase: MmTuc01_1757.
9) Cobalt-precorrin 6 <=> Cobalt-dihydro-precorrin 6. Reaction R05812.
10) Cobalt-dihydro-precorrin 6 <=> Cobalt-precorrin 7. Reaction R07774.
11) Cobalt-precorrin 7 <=> Cobalt-precorrin 8. Cobalt-precorrin 7 + S-Adenosyl-L-methionine <=> Cobalt-precorrin 8 + S-Adenosyl-L-homocysteine (R07775, EC 2.1.1.289). Catalysed by cobalt-precorrin-7 (C5)-methyltransferase: MmTuc01_1756.
12) Cobalt-precorrin 8 <=> Cobyrinate (R05814, EC 5.4.99.60). Catalysed by precorrin-8X/cobalt-precorrin-8 methylmutase: MmTuc01_1023.
13) Cobyrinate <=> Cob(II)yrinate a,c diamide. Cobyrinate + 2 L-Glutamine + 2 ATP + 2 H2O <=> Cob(II)yrinate a,c diamide + 2 L-Glutamate + 2 ADP + 2 Orthophosphate (R05815, EC 6.3.5.11). Catalysed by cobyrinic acid a,c-diamide synthase: MmTuc01_1452.

## Histidine biosynthesis, PRPP => histidine (module M00026, partly present)
1) 5-Phospho-alpha-D-ribose 1-diphosphate <=> 1-(5-Phospho-D-ribosyl)-ATP. 1-(5-Phospho-D-ribosyl)-ATP + Diphosphate <=> ATP + 5-Phospho-alpha-D-ribose 1-diphosphate (R01071, EC 2.4.2.17). Catalysed by ATP phosphoribosyltransferase: MmTuc01_1558.
2) 1-(5-Phospho-D-ribosyl)-ATP <=> Phosphoribosyl-AMP. 1-(5-Phospho-D-ribosyl)-ATP + H2O <=> Phosphoribosyl-AMP + Diphosphate (R04035, EC 3.6.1.31). Catalysed by phosphoribosyl-ATP pyrophosphohydrolase: MmTuc01_2424.
3) Phosphoribosyl-AMP <=> 5-(5-Phospho-D-ribosylaminoformimino)-1-(5-phosphoribosyl)-imidazole-4-carboxamide. Phosphoribosyl-AMP + H2O <=> 5-(5-Phospho-D-ribosylaminoformimino)-1-(5-phosphoribosyl)-imidazole-4-carboxamide (R04037, EC 3.5.4.19). Catalysed by phosphoribosyl-AMP cyclohydrolase: MmTuc01_2098.
4) 5-(5-Phospho-D-ribosylaminoformimino)-1-(5-phosphoribosyl)-imidazole-4-carboxamide <=> N-(5'-Phospho-D-1'-ribulosylformimino)-5-amino-1-(5''-phospho-D-ribosyl)-4-imidazolecarboxamide (R04640, EC 5.3.1.16). Catalysed by phosphoribosylformimino-5-aminoimidazole carboxamide ribotide isomerase: MmTuc01_1153, MmTuc01_1559.
5) N-(5'-Phospho-D-1'-ribulosylformimino)-5-amino-1-(5''-phospho-D-ribosyl)-4-imidazolecarboxamide <=> D-erythro-1-(Imidazol-4-yl)glycerol 3-phosphate. N-(5'-Phospho-D-1'-ribulosylformimino)-5-amino-1-(5''-phospho-D-ribosyl)-4-imidazolecarboxamide + L-Glutamine <=> D-erythro-1-(Imidazol-4-yl)glycerol 3-phosphate + 1-(5'-Phosphoribosyl)-5-amino-4-imidazolecarboxamide + L-Glutamate (R04558, EC 4.3.2.10). Catalysed by imidazole glycerol-phosphate synthase subunit HisF: MmTuc01_1786; imidazole glycerol-phosphate synthase subunit HisH: MmTuc01_2103.
6) D-erythro-1-(Imidazol-4-yl)glycerol 3-phosphate <=> 3-(Imidazol-4-yl)-2-oxopropyl phosphate. D-erythro-1-(Imidazol-4-yl)glycerol 3-phosphate <=> 3-(Imidazol-4-yl)-2-oxopropyl phosphate + H2O (R03457, EC 4.2.1.19). Catalysed by imidazoleglycerol-phosphate dehydratase: MmTuc01_1560.
7) 3-(Imidazol-4-yl)-2-oxopropyl phosphate <=> L-Histidinol phosphate. L-Histidinol phosphate + 2-Oxoglutarate <=> 3-(Imidazol-4-yl)-2-oxopropyl phosphate + L-Glutamate (R03243, EC 2.6.1.9). Catalysed by histidinol-phosphate aminotransferase: MmTuc01_1463.
8) L-Histidinol phosphate <=> L-Histidinol. Reaction R03013.
9) L-Histidinol <=> L-Histidinal. L-Histidinol + NAD+ <=> L-Histidinal + NADH + H+ (R03012, EC 1.1.1.23). Catalysed by histidinol dehydrogenase: MmTuc01_0434.
10) L-Histidinal <=> L-Histidine. L-Histidinal + H2O + NAD+ <=> L-Histidine + NADH + H+ (R01163, EC 1.1.1.23). Catalysed by histidinol dehydrogenase: MmTuc01_0434.

## Glycolysis (Embden-Meyerhof pathway), glucose => pyruvate (module M00001, partly present)
1) alpha-D-Glucose <=> alpha-D-Glucose 6-phosphate. Reaction R01786 or R02189 or R09085.
2) alpha-D-Glucose 6-phosphate <=> D-Fructose 6-phosphate (R13199, EC 5.3.1.9). Catalysed by glucose-6-phosphate isomerase, archaeal: MmTuc01_2049.
3) D-Fructose 6-phosphate <=> D-Fructose 1,6-bisphosphate. Reaction R00756 or R05805.
4) D-Fructose 1,6-bisphosphate <=> Glycerone phosphate + D-Glyceraldehyde 3-phosphate (R01068, EC 4.1.2.13). Catalysed by fructose-bisphosphate aldolase / 6-deoxy-5-ketofructose 1-phosphate synthase: MmTuc01_0735; fructose-bisphosphate aldolase / 2-amino-3,7-dideoxy-D-threo-hept-6-ulosonate synthase: MmTuc01_1317, MmTuc01_1701.
5) Glycerone phosphate <=> D-Glyceraldehyde 3-phosphate. Reaction R01015 (MmTuc01_1324), as in step 1 of module M00002.
6) D-Glyceraldehyde 3-phosphate <=> 3-Phospho-D-glyceroyl phosphate. Reaction R01061 (MmTuc01_2831), as in step 2 of module M00002. Alternatively: Reaction R01063 (MmTuc01_2831), as in step 2 of module M00002.
7) 3-Phospho-D-glyceroyl phosphate <=> 3-Phospho-D-glycerate. Reaction R01512 (MmTuc01_0500), as in step 3 of module M00002.
8) 3-Phospho-D-glycerate <=> 2-Phospho-D-glycerate. Reaction R01518 (MmTuc01_3077, MmTuc01_0924, MmTuc01_1477), as in step 4 of module M00002.
9) 2-Phospho-D-glycerate <=> Phosphoenolpyruvate. Reaction R00658 (MmTuc01_2900), as in step 5 of module M00002.
10) Phosphoenolpyruvate <=> Pyruvate. Reaction R00200 (MmTuc01_0736), as in step 6 of module M00002.

## Deoxyribonucleotide biosynthesis, ADP/GDP/CDP/UDP => dATP/dGTP/dCTP/dUTP (module M00053, partly present)
1) ADP <=> dADP. dADP + Thioredoxin disulfide + H2O <=> Thioredoxin + ADP (R02017, EC 1.17.4.1). Catalysed by ribonucleoside-diphosphate reductase alpha chain: MmTuc01_2893.
2) dADP <=> dATP. ATP + dADP <=> ADP + dATP (R01137, EC 2.7.4.6). Catalysed by nucleoside-diphosphate kinase: MmTuc01_2517.
3) New starting compound: GDP <=> dGDP. dGDP + Thioredoxin disulfide + H2O <=> GDP + Thioredoxin (R02019, EC 1.17.4.1). Catalysed by ribonucleoside-diphosphate reductase alpha chain: MmTuc01_2893.
4) dGDP <=> dGTP. ATP + dGDP <=> ADP + dGTP (R01857, EC 2.7.4.6). Catalysed by nucleoside-diphosphate kinase: MmTuc01_2517.
5) New starting compound: CDP <=> dCDP. dCDP + Thioredoxin disulfide + H2O <=> Thioredoxin + CDP (R02024, EC 1.17.4.1). Catalysed by ribonucleoside-diphosphate reductase alpha chain: MmTuc01_2893.
6) dCDP <=> dCTP. ATP + dCDP <=> ADP + dCTP (R02326, EC 2.7.4.6). Catalysed by nucleoside-diphosphate kinase: MmTuc01_2517.
7) New starting compound: UDP <=> dUDP. dUDP + Thioredoxin disulfide + H2O <=> Thioredoxin + UDP (R02018, EC 1.17.4.1). Catalysed by ribonucleoside-diphosphate reductase alpha chain: MmTuc01_2893.
8) dUDP <=> dUTP. ATP + dUDP <=> ADP + dUTP (R02331, EC 2.7.4.6). Catalysed by nucleoside-diphosphate kinase: MmTuc01_2517.

## Reductive pentose phosphate cycle (Calvin cycle) (module M00165, partly present)
1) CO2 + D-Ribulose 1,5-bisphosphate <=> 3-Phospho-D-glycerate. D-Ribulose 1,5-bisphosphate + CO2 + H2O <=> 2 3-Phospho-D-glycerate (R00024, EC 4.1.1.39). Catalysed by ribulose-bisphosphate carboxylase large chain: MmTuc01_1292.
2) 3-Phospho-D-glycerate <=> 3-Phospho-D-glyceroyl phosphate. Reaction R01512 (MmTuc01_0500), as in step 3 of module M00002.
3) 3-Phospho-D-glyceroyl phosphate <=> D-Glyceraldehyde 3-phosphate. Reaction R01061 (MmTuc01_2831), as in step 2 of module M00002. Alternatively: Reaction R01063 (MmTuc01_2831), as in step 2 of module M00002.
4) D-Glyceraldehyde 3-phosphate <=> Glycerone phosphate. Reaction R01015 (MmTuc01_1324), as in step 1 of module M00002.
5) D-Glyceraldehyde 3-phosphate + Glycerone phosphate <=> D-Fructose 1,6-bisphosphate. Reaction R01068 (MmTuc01_0735, MmTuc01_1317, MmTuc01_1701), as in step 4 of module M00001.
6) D-Fructose 1,6-bisphosphate <=> D-Fructose 6-phosphate. D-Fructose 1,6-bisphosphate + H2O <=> D-Fructose 6-phosphate + Orthophosphate (R00762, EC 3.1.3.11). Catalysed by fructose-1,6-bisphosphatase II: MmTuc01_2233.
7) D-Fructose 6-phosphate + D-Glyceraldehyde 3-phosphate <=> D-Erythrose 4-phosphate + D-Xylulose 5-phosphate. Reaction R01067.
8) D-Erythrose 4-phosphate + Glycerone phosphate <=> Sedoheptulose 1,7-bisphosphate. Reaction R01829.
9) From the product of step 7: D-Erythrose 4-phosphate + D-Fructose 6-phosphate <=> Sedoheptulose 7-phosphate + D-Glyceraldehyde 3-phosphate. Reaction R08575.
10) From the product of step 8: Sedoheptulose 1,7-bisphosphate <=> Sedoheptulose 7-phosphate. Reaction R01845.
11) Sedoheptulose 7-phosphate + D-Glyceraldehyde 3-phosphate <=> D-Ribose 5-phosphate + D-Xylulose 5-phosphate. Reaction R01641.
12) D-Ribose 5-phosphate <=> D-Ribulose 5-phosphate. Reaction R01056 (MmTuc01_0082), as in step 3 of module M00580.
13) From the product of step 11: D-Xylulose 5-phosphate <=> D-Ribulose 5-phosphate. Reaction R01529.
14) D-Ribulose 5-phosphate <=> D-Ribulose 1,5-bisphosphate. Reaction R01523.

## Lysine biosynthesis, DAP aminotransferase pathway, aspartate => lysine (module M00527, partly present)
1) L-Aspartate <=> 4-Phospho-L-aspartate. ATP + L-Aspartate <=> ADP + 4-Phospho-L-aspartate (R00480, EC 2.7.2.4). Catalysed by aspartate kinase: MmTuc01_1476.
2) 4-Phospho-L-aspartate <=> L-Aspartate 4-semialdehyde. L-Aspartate 4-semialdehyde + Orthophosphate + NADP+ <=> 4-Phospho-L-aspartate + NADPH + H+ (R02291, EC 1.2.1.11). Catalysed by aspartate-semialdehyde dehydrogenase: MmTuc01_1688.
3) L-Aspartate 4-semialdehyde <=> (2S,4S)-4-Hydroxy-2,3,4,5-tetrahydrodipicolinate. L-Aspartate 4-semialdehyde + Pyruvate <=> (2S,4S)-4-Hydroxy-2,3,4,5-tetrahydrodipicolinate + H2O (R10147, EC 4.3.3.7). Catalysed by 4-hydroxy-tetrahydrodipicolinate synthase: MmTuc01_1244.
4) (2S,4S)-4-Hydroxy-2,3,4,5-tetrahydrodipicolinate <=> 2,3,4,5-Tetrahydrodipicolinate. 2,3,4,5-Tetrahydrodipicolinate + NAD+ + H2O <=> (2S,4S)-4-Hydroxy-2,3,4,5-tetrahydrodipicolinate + NADH + H+ (R04198, EC 1.17.1.8). Catalysed by 4-hydroxy-tetrahydrodipicolinate reductase: MmTuc01_1245. Alternatively: 2,3,4,5-Tetrahydrodipicolinate + NADP+ + H2O <=> (2S,4S)-4-Hydroxy-2,3,4,5-tetrahydrodipicolinate + NADPH + H+ (R04199, EC 1.17.1.8). Catalysed by 4-hydroxy-tetrahydrodipicolinate reductase: MmTuc01_1245.
5) 2,3,4,5-Tetrahydrodipicolinate <=> LL-2,6-Diaminoheptanedioate. LL-2,6-Diaminoheptanedioate + 2-Oxoglutarate <=> 2,3,4,5-Tetrahydrodipicolinate + L-Glutamate + H2O (R07613, EC 2.6.1.83). Catalysed by LL-diaminopimelate aminotransferase: MmTuc01_2714.
6) LL-2,6-Diaminoheptanedioate <=> meso-2,6-Diaminoheptanedioate. Reaction R02735.
7) meso-2,6-Diaminoheptanedioate <=> L-Lysine. meso-2,6-Diaminoheptanedioate <=> L-Lysine + CO2 (R00451, EC 4.1.1.20). Catalysed by diaminopimelate decarboxylase: MmTuc01_1959.

## Heme biosynthesis, plants and bacteria, glutamate => heme (module M00121, partly present)
1) L-Glutamate <=> L-Glutamyl-tRNA(Glu). tRNA(Glu) + L-Glutamate + ATP <=> L-Glutamyl-tRNA(Glu) + Diphosphate + AMP (R05578, EC 6.1.1.17). Catalysed by glutamyl-tRNA synthetase: MmTuc01_1828.
2) L-Glutamyl-tRNA(Glu) <=> (S)-4-Amino-5-oxopentanoate. L-Glutamyl-tRNA(Glu) + NADPH + H+ <=> (S)-4-Amino-5-oxopentanoate + tRNA(Glu) + NADP+ (R04109, EC 1.2.1.70). Catalysed by glutamyl-tRNA reductase: MmTuc01_1820.
3) (S)-4-Amino-5-oxopentanoate <=> 5-Aminolevulinate. 5-Aminolevulinate <=> (S)-4-Amino-5-oxopentanoate (R02272, EC 5.4.3.8). Catalysed by glutamate-1-semialdehyde 2,1-aminomutase: MmTuc01_1822.
4) 5-Aminolevulinate <=> Porphobilinogen. 2 5-Aminolevulinate <=> Porphobilinogen + 2 H2O (R00036, EC 4.2.1.24). Catalysed by porphobilinogen synthase: MmTuc01_1821.
5) Porphobilinogen <=> Hydroxymethylbilane. 4 Porphobilinogen + H2O <=> Hydroxymethylbilane + 4 Ammonia (R00084, EC 2.5.1.61). Catalysed by hydroxymethylbilane synthase: MmTuc01_1823.
6) Hydroxymethylbilane <=> Uroporphyrinogen III. Hydroxymethylbilane <=> Uroporphyrinogen III + H2O (R03165, EC 4.2.1.75). Catalysed by uroporphyrinogen-III synthase: MmTuc01_0315.
7) Uroporphyrinogen III <=> Coproporphyrinogen III. Reaction R03197.
8) Coproporphyrinogen III <=> Protoporphyrinogen IX. Reaction R03220 or R06895.
9) Protoporphyrinogen IX <=> Protoporphyrin. Protoporphyrinogen IX + 3 Quinone <=> Protoporphyrin + 3 Hydroquinone (R09489, EC 1.3.5.3). Catalysed by menaquinone-dependent protoporphyrinogen oxidase: MmTuc01_3236.
10) Protoporphyrin <=> Heme. Reaction R00310.

## C5 isoprenoid biosynthesis, mevalonate pathway, archaea (module M00849, partly present)
1) Acetyl-CoA <=> Acetoacetyl-CoA. 2 Acetyl-CoA <=> CoA + Acetoacetyl-CoA (R00238, EC 2.3.1.9). Catalysed by acetyl-CoA C-acetyltransferase: MmTuc01_0896.
2) Acetoacetyl-CoA + Acetyl-CoA <=> (S)-3-Hydroxy-3-methylglutaryl-CoA. (S)-3-Hydroxy-3-methylglutaryl-CoA + CoA <=> Acetyl-CoA + H2O + Acetoacetyl-CoA (R01978, EC 2.3.3.10). Catalysed by hydroxymethylglutaryl-CoA synthase: MmTuc01_0897.
3) (S)-3-Hydroxy-3-methylglutaryl-CoA <=> (R)-Mevalonate. (R)-Mevalonate + CoA + 2 NADP+ <=> (S)-3-Hydroxy-3-methylglutaryl-CoA + 2 NADPH + 2 H+ (R02082, EC 1.1.1.34). Catalysed by hydroxymethylglutaryl-CoA reductase (NADPH): MmTuc01_0343.
4) (R)-Mevalonate <=> (R)-5-Phosphomevalonate. ATP + (R)-Mevalonate <=> ADP + (R)-5-Phosphomevalonate (R02245, EC 2.7.1.36). Catalysed by mevalonate kinase: MmTuc01_1839.
5) (R)-5-Phosphomevalonate <=> trans-Anhydromevalonate 5-phosphate. (R)-5-Phosphomevalonate <=> trans-Anhydromevalonate 5-phosphate + H2O (R12894, EC 4.2.1.182). Catalysed by phosphomecalonate degydratase small subunit: MmTuc01_1583; phosphomecalonate degydratase large subunit: MmTuc01_1584.
6) trans-Anhydromevalonate 5-phosphate <=> Isopentenyl phosphate. trans-Anhydromevalonate 5-phosphate <=> Isopentenyl phosphate + CO2 (R12895, EC 4.1.1.126). Catalysed by flavin prenyltransferase: MmTuc01_1945; anhydromevalonate phosphate decarboxylase: MmTuc01_1585.
7) From the product of step 3: (R)-Mevalonate <=> (R)-Mevalonate 3-phosphate. Reaction R10779.
